AGORA2 Lactobacillus casei UW4: Exchange/demand reaction
Organism: Lactobacillus casei UW4
191 reactions and 126 genes.
Reactions are grouped by the subsystem they have in other AGORA2 strains.

- ATP + Water -> ADP + proton + hydrogenphosphate in the cytoplasm. Demand for ATP, Cytosolic, no gene assigned. MetaNetX MNXR892.
- -> DNA replication in the cytoplasm. DNA replication, encoded by A3OG_RS0108080 and A3OG_RS0107330 and A3OG_RS0103530 and unknown gene and A3OG_RS0100280 and A3OG_RS0100465 and (WP_016385862.1 or A3OG_RS0108060) and unknown gene and (A3OG_RS0108050 or WP_003568462.1 or A3OG_RS0108040 or WP_003568458.1) and A3OG_RS0103560 and (WP_003602236.1 or A3OG_RS0100470) and A3OG_RS0108085 and (A3OG_RS0100430 or WP_003602230.1) and (A3OG_RS0102160 or A3OG_RS0101565) and A3OG_RS0100090 and (A3OG_RS0105700 or WP_003602358.1) and (A3OG_RS0100275 or WP_003570268.1) and A3OG_RS0101150 and A3OG_RS0107325 and A3OG_RS0101050 and A3OG_RS0100240 and (A3OG_RS0108065 or WP_003600283.1) and A3OG_RS0100330.
- -> Protein biosynthesis in the cytoplasm. Protein biosynthesis, encoded by A3OG_RS0107555 and A3OG_RS0110995 and A3OG_RS0105785 and A3OG_RS0103950 and A3OG_RS0107560 and A3OG_RS0107305 and A3OG_RS0102910 and A3OG_RS0108045 and A3OG_RS0107645 and A3OG_RS0105690 and A3OG_RS0100095 and A3OG_RS0107610 and A3OG_RS0101025 and A3OG_RS0100215 and A3OG_RS0101250 and A3OG_RS0107675 and A3OG_RS0107550 and A3OG_RS0107670 and A3OG_RS0108470 and A3OG_RS0101110 and A3OG_RS0102125 and A3OG_RS0107310 and A3OG_RS0107600 and A3OG_RS0107940 and A3OG_RS0107585 and A3OG_RS0107635 and A3OG_RS0106370 and A3OG_RS0101900 and A3OG_RS0105695 and A3OG_RS0102155 and A3OG_RS0107580 and A3OG_RS0107455 and A3OG_RS0101005 and A3OG_RS0106075 and A3OG_RS0108525 and A3OG_RS0108090 and A3OG_RS0106220 and A3OG_RS0107525 and (A3OG_RS0107740 or WP_003599915.1) and A3OG_RS0107605 and A3OG_RS0107640 and A3OG_RS0107945 and A3OG_RS0102130 and A3OG_RS0105535 and A3OG_RS0105425 and A3OG_RS0107515 and A3OG_RS0102005 and A3OG_RS0100950 and A3OG_RS0102945 and A3OG_RS0102285 and A3OG_RS0103605 and A3OG_RS0107530 and A3OG_RS0107625 and A3OG_RS0100100 and A3OG_RS0103095 and A3OG_RS0107970 and A3OG_RS0107575 and A3OG_RS0103610 and A3OG_RS0107315 and A3OG_RS0106240 and A3OG_RS0107460 and A3OG_RS0107595 and A3OG_RS0107615 and A3OG_RS0108035 and (A3OG_RS0101145 or WP_003602512.1) and A3OG_RS0102000 and A3OG_RS0112900 and (A3OG_RS0107130 or A3OG_RS0110180) and unknown gene and A3OG_RS0107630 and A3OG_RS0107620 and A3OG_RS0107565 and A3OG_RS0101240 and A3OG_RS0107570 and unknown gene and A3OG_RS0107590 and A3OG_RS0107690.
- -> RNA transcription in the cytoplasm. RNA transcription, encoded by A3OG_RS0109400 and A3OG_RS0105400 and (WP_012492235.1 or A3OG_RS0108095) and unknown gene and A3OG_RS0100900 and unknown gene and A3OG_RS0101010 and A3OG_RS0105395 and A3OG_RS0100345 and (A3OG_RS0109405 or A3OG_RS0108550 or A3OG_RS0113575) and (A3OG_RS0101055 or WP_003564739.1 or WP_003599319.1) and A3OG_RS0107520 and (A3OG_RS0105705 or WP_003570369.1).
Boundary reactions, cytoplasm, leaves the system: 2-Oxobutanoate; 4-Hydroxy-benzyl alcohol; 5-deoxyribose; glycolaldehyde; Hydroquinone; Sodium; Biotin; KDO(2)-lipid IV(A) with laurate; teichuronic acid (GlcA + GalNac, 45 repeating unit).
Boundary reactions, cytoplasm, both ways: 4,5-dihydroxy-2,3-pentanedione; Produced biomass; Peptidoglycan polymer (n-1 subunits).
Boundary reactions, extracellular, both ways: 2-Demethylmenaquinone 8; 4-Aminobutanoate; 4-Aminobenzoate; 4-Amino-5-hydroxymethyl-2-methylpyrimidine; 5-Methyltetrahydrofolate; 7-Aminoclonazepam; chenodeoxycholate; L-cysteate(1-); Acetate; Acetaldehyde; N-acetyl-D-glucosamine; Adenosylcobalamin; 2-Oxoglutarate; D-alanine; L-alanine; L-alanyl-L-aspartate; L-alanyl-L-glutamine; L-alanyl-L-glutamate; L-alanylglycine; L-alanyl-L-histidine; L-alanyl-L-leucine; L-alanyl-L-threonine; 7-Amino Nitrozepam; L-arabinose; Arbutin; L-arginine; Arsenobetaine; L-asparagine; L-aspartate; Biotin; butanesulfonate; calcium(2+); Cadmium; cellobiose; L-cysteinylglycine; Chloramphenicol; Choline; Cholate; Choline sulfate; Chloride; Carbon dioxide; Co2+; L-Carnitine; crotonobetaine; Cu2+; L-cysteine; Clonazepam; deoxycholic acid; Dextrin; Gemcitabine; 2,2-Difluorodeoxyuridine; glycochenodeoxycholate; 2-deoxy-D-ribose; ethanesulfonate; Ethanol; Fe2+; Fe3+; Folate; Formate; D-Fructose; Fumarate; D-Galactose; galactitol; D-Glucosamine; gamma-butyrobetaine; glycocholate; D-glucose; D-gluconate; L-glutamine; L-glutamate; Glycine; Glycyl-L-asparagine; Glycyl-L-aspartate; glycine betaine; Glycerol; Glycerol 3-phosphate; Gly-Cys; Glycyl-L-glutamine; Glycyl-L-glutamate; Glycylleucine; Glycyl-L-methionine; Glycylphenylalanine; Glycylproline; Glycyl-L-tyrosine; Guanine; proton; Water; Hydrogen sulfide; hexanesulfonate; Hg2+; L-histidine; Hypoxanthine; L-isoleucine; myo-inositol; Isethionic acid; potassium; Kestose (2 fru, 1 glc inulin-type fructo-oligosaccharide); Kestopentaose (4 fru, 1 glc inulin-type fructo-oligosaccharide); Kestotetraose (3 fru, 1 glc inulin-type fructo-oligosaccharide); D-lactate; L-lactate; Lactulose; Lactose; L-leucine; L-lysine; L-malate; Maltose; Maltohexaose; maltotriose; D-Mannose; mannotriose (beta-1,4); Melibiose; D-Methionine; L-methionine; L-methionyl-L-alanine; L-methionine-R-sulfoxide; L-Methionine Sulfoxide; magnesium; Mn2+; D-Mannitol; 3-(n-Morpholino)Propanesulfonic Acid; Menaquinone 7; Menaquinone 8; methanesulfonate; Sodium; Nicotinate; Nicotinamide; Nitrosochloramphenicol; Ammonium; Nitrazepam, Benzalin, Neozepam; O2; Orotate; Lead; L-phenylalanine; Protoheme; hydrogenphosphate; (R)-Pantothenate; L-proline; Putrescine; Pyridoxamine; Pyridoxal; Pyridoxine; Ubiquinone-8; D-ribose; Riboflavin; Salicin; D-glucitol; D-serine; L-serine; Siroheme.
Boundary reactions, extracellular, both ways: Sulfite; sulfate; Spermidine; Stachyose; Succinate; Sucrose; sulfoacetate; D-tagatose; Taurine; taurocholate; taurochenodeoxycholate; Taurodeoxycholic acid; 5,6,7,8-Tetrahydrofolate; Thiamin; L-threonine; Thymidine; Trehalose; L-tryptophan; thiosulfate(2-); L-tyrosine; uracil; Urea; L-valine; Xanthine; Zinc.

Genes: A3OG_RS0108080, A3OG_RS0107330, A3OG_RS0103530, A3OG_RS0100280, A3OG_RS0100465, WP_016385862.1, A3OG_RS0108060, A3OG_RS0108050, WP_003568462.1, A3OG_RS0108040, WP_003568458.1, A3OG_RS0103560, WP_003602236.1, A3OG_RS0100470, A3OG_RS0108085, A3OG_RS0100430, WP_003602230.1, A3OG_RS0102160, A3OG_RS0101565, A3OG_RS0100090, A3OG_RS0105700, WP_003602358.1, A3OG_RS0100275, WP_003570268.1, A3OG_RS0101150, A3OG_RS0107325, A3OG_RS0101050, A3OG_RS0100240, A3OG_RS0108065, WP_003600283.1, A3OG_RS0100330, A3OG_RS0107555, A3OG_RS0110995, A3OG_RS0105785, A3OG_RS0103950, A3OG_RS0107560, A3OG_RS0107305, A3OG_RS0102910, A3OG_RS0108045, A3OG_RS0107645, A3OG_RS0105690, A3OG_RS0100095, A3OG_RS0107610, A3OG_RS0101025, A3OG_RS0100215, A3OG_RS0101250, A3OG_RS0107675, A3OG_RS0107550, A3OG_RS0107670, A3OG_RS0108470, A3OG_RS0101110, A3OG_RS0102125, A3OG_RS0107310, A3OG_RS0107600, A3OG_RS0107940, A3OG_RS0107585, A3OG_RS0107635, A3OG_RS0106370, A3OG_RS0101900, A3OG_RS0105695, A3OG_RS0102155, A3OG_RS0107580, A3OG_RS0107455, A3OG_RS0101005, A3OG_RS0106075, A3OG_RS0108525, A3OG_RS0108090, A3OG_RS0106220, A3OG_RS0107525, A3OG_RS0107740, WP_003599915.1, A3OG_RS0107605, A3OG_RS0107640, A3OG_RS0107945, A3OG_RS0102130, A3OG_RS0105535, A3OG_RS0105425, A3OG_RS0107515, A3OG_RS0102005, A3OG_RS0100950, A3OG_RS0102945, A3OG_RS0102285, A3OG_RS0103605, A3OG_RS0107530, A3OG_RS0107625, A3OG_RS0100100, A3OG_RS0103095, A3OG_RS0107970, A3OG_RS0107575, A3OG_RS0103610, A3OG_RS0107315, A3OG_RS0106240, A3OG_RS0107460, A3OG_RS0107595, A3OG_RS0107615, A3OG_RS0108035, A3OG_RS0101145, WP_003602512.1, A3OG_RS0102000, A3OG_RS0112900, A3OG_RS0107130, A3OG_RS0110180, A3OG_RS0107630, A3OG_RS0107620, A3OG_RS0107565, A3OG_RS0101240, A3OG_RS0107570, A3OG_RS0107590, A3OG_RS0107690, A3OG_RS0109400, A3OG_RS0105400, WP_012492235.1, A3OG_RS0108095, A3OG_RS0100900, A3OG_RS0101010, A3OG_RS0105395, A3OG_RS0100345, A3OG_RS0109405, A3OG_RS0108550, A3OG_RS0113575, A3OG_RS0101055, WP_003564739.1, WP_003599319.1, A3OG_RS0107520, A3OG_RS0105705, WP_003570369.1